# Cardiolipin Biosynthesis CL(20:3(11Z,14Z,17Z)/20:3(11Z,14Z,17Z)/20:2(11Z,14Z)/20:5(5Z,8Z,11Z,14Z,17Z)) (SMP0333077)

Organism: Mus musculus
Category: Metabolite Pathway / Metabolic

## Reactions among these elements
1. Dihydroxyacetone phosphate + NADH => Glycerol 3-phosphate + NAD; catalysed by Glycerol-3-phosphate dehydrogenase [NAD(+)], cytoplasmic (Gpd1)

## Proteins
Glycerol-3-phosphate dehydrogenase [NAD(+)], cytoplasmic (Gpd1, P13707); Glycerol-3-phosphate dehydrogenase [NAD(+)], cytoplasmic (Gpd1, Q5DTS5); 1-Acyl-sn-glycerol-3-phosphate acyltransferase epsilon (Agpat5, Q9D1E8); 1-acyl-sn-glycerol-3-phosphate acyltransferase epsilon (Agpat5, Q8CGN6); Phosphatidate cytidylyltransferase 2 (Cds2, Q99L43); Phosphatidate cytidylyltransferase 2 (Cds2, Q6NSU1); CDP-diacylglycerol--glycerol-3-phosphate 3-phosphatidyltransferase, mitochondrial (Pgs1, Q8BHF7); CDP-diacylglycerol--glycerol-3-phosphate 3-phosphatidyltransferase, mitochondrial (Pgs1, Q8R4R7); Phosphatidylglycerophosphatase and protein-tyrosine phosphatase 1 (Ptpmt1, Q66GT5); Phosphatidylglycerophosphatase and protein-tyrosine phosphatase 1 (Ptpmt1, Q9D622); Glycerol-3-phosphate acyltransferase; Cardiolipin synthase

## Genes in the diagram
Gpam, Crls1

## Metabolites
Coenzyme A; Cytidine monophosphate; Cytidine triphosphate; Dihydroxyacetone phosphate; Eicosatrienoyl-CoA; Glycerol 3-phosphate; Hydrogen Ion; NAD; NADH; PG(16:0/16:0); Phosphate; Pyrophosphate; Water

## Description
Cardiolipin (CL) is an important component of the inner mitochondrial membrane where it constitutes about 20% of the total lipid composition. It is essential for the optimal function of numerous enzymes that are involved in mitochondrial energy metabolism (Wikipedia). Cardiolipin biosynthesis occurs mainly in the mitochondria, but there also exists an alternative synthesis route for CDP-diacylglycerol that takes place in the endoplasmic reticulum. This second route may supplement this pathway. All membrane-localized enzymes are coloured dark green in the image. First, dihydroxyacetone phosphate (or glycerone phosphate) from glycolysis is used by the cytosolic enzyme glycerol-3-phosphate dehydrogenase [NAD(+)] to synthesize sn-glycerol 3-phosphate. Second, the mitochondrial outer membrane enzyme glycerol-3-phosphate acyltransferase esterifies an acyl-group to the sn-1 position of sn-glycerol 3-phosphate to form 1-acyl-sn-glycerol 3-phosphate (lysophosphatidic acid or LPA). Third, the enzyme 1-acyl-sn-glycerol-3-phosphate acyltransferase converts LPA into phosphatidic acid (PA or 1,2-diacyl-sn-glycerol 3-phosphate) by esterifying an acyl-group to the sn-2 position of the glycerol backbone. PA is then transferred to the inner mitochondrial membrane to continue cardiolipin synthesis. Fourth, magnesium-dependent phosphatidate cytidylyltransferase catalyzes the conversion of PA into CDP-diacylglycerol. Fifth, CDP-diacylglycerol--glycerol-3-phosphate 3-phosphatidyltransferase synthesizes phosphatidylglycerophosphate (PGP). Sixth, phosphatidylglycerophosphatase and protein-tyrosine phosphatase dephosphorylates PGP to form phosphatidylglycerol (PG). Last, cardiolipin synthase catalyzes the synthesis of cardiolipin by transferring a phosphatidyl group from a second CDP-diacylglycerol to PG. It requires a divalent metal cation cofactor.

## References
PMID 3027100, PMID 3755721, PMID 3015943, PMID 1721057, PMID 16682971, PMID 16141072